Pyruvate metabolism in Gardnerella vaginalis
Subsystem of 2702.514 (emmamglass/bacterialvaginosis_interactions), a genome-scale metabolic model of Gardnerella vaginalis. It holds 4 reactions and 4 genes.
The model file names no subsystems; reactions are grouped by the subsystem or pathway that their identifiers have in BiGG, VMH, KEGG or MetaCyc, so a group may be only a fragment of its pathway.
Identifiers like hde:HDEF_2129 are KEGG genes, often of other species, which seem to stand in for this genome's matching genes.

1. Glyoxalase Ii (rxn33079_c), EC 3.1.2.6
   (R)-S-Lactoylglutathione + H2O <=> GSH + D-Lactate + H+  (cytosol)
   Genes: hde:HDEF_2129

2. Pyruvate Formate Lyase (rxn34258_c), EC 2.3.1.54
   CoA + Pyruvate <=> Acetyl-CoA + Formate  (cytosol)
   Genes: gvg:HMPREF0421_20633

3. NTP:pyruvate O2-phosphotransferase (rxn01667_c), EC 2.7.1.40
   NTP + Pyruvate <=> NDP + Phosphoenolpyruvate + H+  (cytosol)
   Genes: gvg:HMPREF0421_20976

4. Phosphoenolpyruvate Carboxylase (rxn32421_c), EC 4.1.1.31
   H2O + CO2 + Phosphoenolpyruvate <=> Phosphate + Oxaloacetate + H+  (cytosol)
   Genes: gvg:HMPREF0421_20155